One subsystem of Path2Models BMID000000142746, a genome-scale metabolic model of Pseudomonas aeruginosa DK2: 18 reactions and 16 genes.
The model assigns no subsystems; reactions are grouped by the KEGG pathway of their KEGG reaction, so a group may be only a fragment of its pathway. Arrows are two-way because the pipeline did not curate directions.

1. L-aspartate:oxygen oxidoreductase, EC 1.4.3.16
   H(+) + hydrogen peroxide + Iminoaspartate ⇌ dioxygen + L-aspartate(1-)  (intracellular)
   Genes: PADK2_21890

2. L-aspartate:NADP+ oxidoreductase (deaminating), EC 1.4.1.21
   H(+) + H(+) + Iminoaspartate + NADPH ⇌ L-aspartate(1-) + NADP(+)  (intracellular)
   Genes: PADK2_21890

3. L-aspartate:NAD+ oxidoreductase (deaminating), EC 1.4.1.21
   H(+) + H(+) + NADH(2-) + Iminoaspartate ⇌ L-aspartate(1-) + NAD(+)  (intracellular)
   Genes: PADK2_21890

4. deamido-NAD+:ammonia ligase (AMP-forming), EC 6.3.1.5, 6.3.5.1
   H(+) + diphosphate(3-) + AMP + NAD(+) ⇌ NH4(+) + ATP + deamido-NAD(2-)  (intracellular)
   Genes: PADK2_26090

5. Deamino-NAD+ nucleotidohydrolase, EC 3.6.1.22, 3.6.1.9
   H2O + deamido-NAD(2-) ⇌ 2 H(+) + AMP + nicotinate beta-D-ribonucleotide  (intracellular)
   Genes: PADK2_16550

6. Nicotinate-nucleotide:pyrophosphate phosphoribosyltransferase (carboxylating), EC 2.4.2.19
   2 H(+) + 5-phosphoribosyl diphosphate + quinolinate(2-) ⇌ diphosphate(3-) + CO(2) + nicotinate beta-D-ribonucleotide  (intracellular)
   Genes: PADK2_23550

7. Nicotinate D-ribonucleotide phosphohydrolase, EC 3.1.3.5
   nicotinate beta-D-ribonucleotide + H2O ⇌ beta-D-ribosylnicotinate + phosphate  (intracellular)
   Genes: PADK2_06215

8. ATP:nicotinamide-nucleotide adenylyltransferase, EC 2.7.7.1, 2.7.7.18
   H(+) + nicotinate beta-D-ribonucleotide + ATP ⇌ diphosphate(3-) + deamido-NAD(2-)  (intracellular)
   Genes: PADK2_04295

9. Deamido-NAD+:L-glutamine amido-ligase (AMP-forming), EC 6.3.1.5, 6.3.5.1
   H2O + ATP + deamido-NAD(2-) + L-glutamine zwitterion ⇌ H(+) + diphosphate(3-) + AMP + NAD(+) + L-glutamate  (intracellular)
   Genes: PADK2_26090

10. NAD+ phosphohydrolase, EC 3.6.1.22, 3.6.1.9, 6.5.1.2
   H2O + NAD(+) ⇌ 2 H(+) + AMP + beta-nicotinamide D-ribonucleotide  (intracellular)
   Genes: PADK2_16550

11. ATP:nicotinamide-nucleotide adenylyltransferase, EC 2.7.7.1, 2.7.7.18
   H(+) + ATP + beta-nicotinamide D-ribonucleotide ⇌ diphosphate(3-) + NAD(+)  (intracellular)
   Genes: PADK2_04295

12. ATP:NAD+ 2'-phosphotransferase, EC 2.7.1.23
   H(+) + NADP(+) + ADP ⇌ ATP + NAD(+)  (intracellular)
   Genes: PADK2_08895 or PADK2_00980 or PADK2_00985 or PADK2_00990 or PADK2_09395

13. NADPH:NAD+ oxidoreductase, EC 1.6.1.1, 1.6.1.2
   NADPH + NAD(+) ⇌ NADH(2-) + NADP(+)  (intracellular)
   Genes: PADK2_09395 or PADK2_00980 or PADK2_00985 or PADK2_00990 or PADK2_08895

14. Nicotinate D-ribonucleotide:diphosphate phosphoribosyltransferase, EC 2.4.2.11
   H(+) + nicotinate + 5-phosphoribosyl diphosphate ⇌ diphosphate(3-) + nicotinate beta-D-ribonucleotide  (intracellular)
   Genes: PADK2_22800 or PADK2_26085

15. Nicotinamide ribonucleotide phosphohydrolase, EC 3.1.3.5
   H2O + beta-nicotinamide D-ribonucleotide ⇌ beta-nicotinamide D-riboside + phosphate  (intracellular)
   Genes: PADK2_06215

16. N-ribosylnicotinamide ribohydrolase, EC 3.2.2.1, 3.2.2.3
   H(+) + nicotinamide + beta-D-ribose ⇌ beta-nicotinamide D-riboside + H2O  (intracellular)
   Genes: PADK2_00725

17. Nicotinamide amidohydrolase, EC 3.5.1.19
   H2O + nicotinamide ⇌ NH4(+) + nicotinate  (intracellular)
   Genes: PADK2_26080

18. glycerone phosphate:iminosuccinate alkyltransferase (cyclizing), EC 2.5.1.72
   Iminoaspartate + glycerone phosphate ⇌ 2 H2O + quinolinate(2-) + phosphate  (intracellular)
   Genes: PADK2_20720

Genes: PADK2_16550, PADK2_21890, PADK2_20720, PADK2_23550, PADK2_06215, PADK2_04295, PADK2_26090, PADK2_22800, PADK2_26085, PADK2_26080, PADK2_00725, PADK2_08895, PADK2_00980, PADK2_00985, PADK2_00990, PADK2_09395

Subsystem: Nicotinate and nicotinamide metabolism